sco_target_model_sco_complete (kaist-sbml/gem): Purine metabolism
Organism: Streptomyces coelicolor A3(2)
9 reactions and 21 genes.

- GTP + ATP <=> AMP + Guanosine 3'-diphosphate 5'-triphosphate in the cytoplasm. ATP:GTP 3'-diphosphotransferase, encoded by SCO6952.
- Phosphate <=> GDP + RNA in the cytoplasm. polyribonucleotide:phosphate guanylyltransferase, encoded by SCO5737.
- Diphosphate <=> RNA + ATP in the cytoplasm. ATP:polynucleotide adenylyltransferase;, encoded by SCO1478 or SCO4729 or SCO4655 or SCO4654.
- Phosphate <=> RNA + ADP in the cytoplasm. polyribonucleotide:phosphate adenylyltransferase, encoded by SCO5737.
- Diphosphate <=> GTP + RNA in the cytoplasm. GTP:RNA guanylyltransferase (DNA-directed);, encoded by SCO1478 or SCO4729 or SCO4655 or SCO4654.
- Diphosphate <=> DNA + dGTP in the cytoplasm. Deoxyguanosine 5'-triphosphate:DNA deoxynucleotidyltransferase (DNA-directed), encoded by SCO4067 or SCO1739 or SCO1827 or SCO1738 or SCO1180 or SCO1380 or SCO2064 or SCO1534 or SCO3541 or SCO3878 or SCO6084 or SCO3434 or SCO2003.
- Diphosphate <=> DNA + dATP in the cytoplasm. Deoxyadenosine 5'-triphosphate:DNA deoxynucleotidyltransferase (DNA-directed), encoded by SCO4067 or SCO1739 or SCO1827 or SCO1738 or SCO1180 or SCO1380 or SCO2064 or SCO1534 or SCO3541 or SCO3878 or SCO6084 or SCO3434 or SCO2003.
- Diphosphate + GMP + 2 H+ + AMP <=> Ammonium + ATP + Xanthosine 5'-phosphate in the cytoplasm. Xanthosine-5'-phosphate:ammonia ligase (AMP-forming), encoded by SCO0603.
- 2 H+ + 2 ADP <=> P(1),P(4)-bis(5'-adenosyl) tetraphosphate(4-) + H2O in the cytoplasm. P1,P4-bis(5'-adenosyl)-tetraphosphate nucleotidebisphosphohydrolase, encoded by SCO3941.